One subsystem of Bacteroides ovatus SD CC 2a (cgj-tang/MAMBO_MCMC_run), a genome-scale metabolic model of Bacteroides xylanisolvens SD CC 2a: 10 reactions and 12 genes.
The model file names no subsystems; reactions are grouped by the subsystem or pathway that their identifiers have in BiGG, VMH, KEGG or MetaCyc, so a group may be only a fragment of its pathway.

reaction | equation | compartment | EC | gene rule | PMID
L-2-amino-3-oxobutanoate decarboxylation (spontaneous) | L-2-amino-3-oxobutanoic acid + H+ -> ammonioacetone + CO2 | cytosol | 1.1.1.381 | - | -
diaminopimelate epimerase | LL-2,6-Diaminoheptanedioate <-> meso-2,6-Diaminoheptanedioate | cytosol | 5.1.1.7 | 702444.3.peg.3371 | -
diaminopimelate decarboxylase | meso-2,6-Diaminoheptanedioate + H+ -> CO2 + L-lysinium(1+) | cytosol | 4.1.1.20 | 702444.3.peg.1253 | -
Lysine 2,3-aminomutase (EC 5.4.3.2) | L-lysinium(1+) <-> (3S)-3,6-Diaminohexanoate | cytosol | 5.4.3.2 | 0000000.0.peg.1687 | -
homoserine dehydrogenase (NADPH) | L-homoserine + NADP+ <-> L-Aspartate 4-semialdehyde + H+ + NADPH | cytosol | 1.1.1.3 | 702444.3.peg.2895 | -
aspartate-semialdehyde dehydrogenase | L-Aspartate 4-semialdehyde + NADP+ + phosphate <-> 4-Phospho-L-aspartate + H+ + NADPH | cytosol | 1.2.1.11 | 702444.3.peg.2498 | -
dihydrodipicolinate synthase | L-Aspartate 4-semialdehyde + pyruvate -> 2,3-Dihydrodipicolinate + 2 H2O + H+ | cytosol | 4.3.3.7 | 702444.3.peg.2455 or 702444.3.peg.3263 or 702444.3.peg.406 | -
dihydrodipicolinate reductase (NADPH) | 2,3-Dihydrodipicolinate + H+ + NADPH -> NADP+ + 2,3,4,5-Tetrahydrodipicolinate | cytosol | 1.3.1.26 | 702444.3.peg.1454 | -
homoserine kinase | ATP + L-homoserine -> ADP + H+ + O-phosphonato-L-homoserine(2-) | cytosol | 2.7.1.39 | 702444.3.peg.255 or 702444.3.peg.2894 | -
threonine synthase | H2O + O-phosphonato-L-homoserine(2-) -> phosphate + L-threonine | cytosol | 4.2.3.1 | 702444.3.peg.2893 | -

Genes: 702444.3.peg.2498, 702444.3.peg.1253, 702444.3.peg.3371, 702444.3.peg.1454, 702444.3.peg.2455, 702444.3.peg.3263, 702444.3.peg.406, 702444.3.peg.2895, 702444.3.peg.255, 702444.3.peg.2894, 0000000.0.peg.1687, 702444.3.peg.2893

Subsystem: Threonine and Lysine Metabolism